165186.0 (lanl/friendlyNets): Fructose and mannose metabolism
Organism: uncultured Ruminococcus sp.
12 reactions and 14 genes.
The model file names no subsystems; reactions are grouped by the subsystem or pathway that their identifiers have in BiGG, VMH, KEGG or MetaCyc, so a group may be only a fragment of its pathway.

1. Protein-N(pai)-phosphohistidine:sugar N(pai)-phosphotransferase, EC 2.7.1.69
   L-Sorbose + Protein N-pros-phosphohistidine <-> L-Sorbose 1P + Protein histidine  (cytosol)
   Genes: SCI60399.1 or SCJ34792.1 or SCJ20740.1

2. ATP:D-fructose-1-phosphate 6-phosphotransferase, EC 2.7.1.56
   ATP + D-fructose-1-phosphate -> ADP + H+ + D-fructose-1,6-bisphosphate  (cytosol)
   Genes: SCI21180.1 or SCJ08943.1 or SCI55650.1

3. ATP:D-mannose 6-phosphotransferase, EC 2.7.1.1, 2.7.1.7
   D-Mannose + ATP -> D-mannose-6-phosphate + ADP + H+  (cytosol)
   Genes: SCI16182.1

4. D-Mannose 6-phosphate 1,6-phosphomutase, EC 5.4.2.8
   D-mannose-6-phosphate <-> D-Mannose1-phosphate  (cytosol)
   Genes: SCI11193.1

5. D-mannose-6-phosphate aldose-ketose-isomerase, EC 5.3.1.8
   D-mannose-6-phosphate -> 6-O-phosphonato-beta-D-fructofuranose  (cytosol)

6. D-Fructose 1-phosphate D-glyceraldehyde-3-phosphate-lyase, EC 4.1.2.13
   D-fructose-1-phosphate <-> D-Glyceraldehyde + Glycerone-phosphate  (cytosol)
   Genes: SCI58435.1 or SCJ02204.1

7. L-fucose aldose-ketose-isomerase, EC 5.3.1.25, 5.3.1.3
   L-Fucose <-> L-Fuculose  (cytosol)
   Genes: SCI55322.1

8. ATP:L-fuculose 1-phosphotransferase, EC 2.7.1.51
   L-Fuculose + ATP -> L-Fuculose1-phosphate + ADP + H+  (cytosol)
   Genes: SCI55346.1

9. L-Rhamnose ketol-isomerase, EC 5.3.1.14
   L-Rhamnose <-> L-Rhamnulose  (cytosol)
   Genes: SCJ05847.1

10. ATP:L-rhamnulose 1-phosphotransferase, EC 2.7.1.5
   L-Rhamnulose + ATP -> L-Rhamnulose 1-phosphate + ADP + H+  (cytosol)
   Genes: SCJ05819.1

11. L-Rhamnose ketol-isomerase, EC 5.3.1.14
   beta-L-Rhamnose <-> L-Rhamnulose  (cytosol)
   Genes: SCJ05847.1

12. L-Rhamnose ketol-isomerase, EC 5.3.1.14
   alpha-L-Rhamnose <-> L-Rhamnulose  (cytosol)
   Genes: SCJ05847.1